Inorganic Ion Transport and Metabolism in Neorhizobium galegae bv. orientalis str. HAMBI 540
Subsystem of KBase model GCF_000731315.1, a genome-scale metabolic model of Neorhizobium galegae bv. orientalis str. HAMBI 540. It holds 13 reactions and 25 genes.
The model file names no subsystems; reactions are grouped by the subsystem or pathway that their identifiers have in BiGG, VMH, KEGG or MetaCyc, so a group may be only a fragment of its pathway.

1. nitrite transport in via proton symport, reversible
   H+ [extracellular space] + Nitrite [extracellular space] <-> H+ [cytosol] + Nitrite [cytosol]
   Genes: RG540_RS18560

2. Cadmium-translocating P-type ATPase, EC 3.6.3.3, 3.6.3.46, 3.A.3.-.-
   H2O [cytosol] + ATP [cytosol] + Cd2+ [cytosol] -> ADP [cytosol] + Phosphate [cytosol] + H+ [cytosol] + Cd2+ [extracellular space]
   Genes: RG540_RS04245 and RG540_RS23245

3. FMNH2-dependent monooxygenase (sulfoacetate)
   O2 + FMNH2 + Sulfoacetate -> H2O + Glyoxalate + FMN + H+ + Sulfite  (cytosol)
   Genes: RG540_RS14345 and RG540_RS30380 and RG540_RS01250

4. phosphate-transporting ATPase, EC 3.6.3.27, 3.A.1.7.-, 7.3.2.1
   H2O [cytosol] + ATP [cytosol] + Phosphate [extracellular space] <-> ADP [cytosol] + 2 Phosphate [cytosol] + H+ [cytosol]
   Genes: pstA and pstB and pstC and RG540_RS00545

5. zinc transport via ABC system, EC 3.A.1.15.-, 7.2.2.s
   H2O [cytosol] + ATP [cytosol] + Zn2+ [extracellular space] -> ADP [cytosol] + Phosphate [cytosol] + Zn2+ [cytosol] + H+ [cytosol]
   Genes: RG540_RS02870 and RG540_RS02865 and RG540_RS09875 and RG540_RS09870 and znuB and RG540_RS02860

6. K(+)-importing ATPase, EC 3.6.3.10, 3.6.3.12, 7.2.2.d
   H2O [cytosol] + ATP [cytosol] + K+ [extracellular space] -> ADP [cytosol] + Phosphate [cytosol] + H+ [cytosol] + K+ [cytosol]
   Genes: kdpB or kdpA or kdpC

7. FMN-dependent monooxygenase (taurine), EC 1.14.14.5
   O2 + Taurine + FMNH2 -> H2O + FMN + H+ + Sulfite + Aminoacetaldehyde  (cytosol)
   Genes: RG540_RS14345 and RG540_RS30380 and RG540_RS01250

8. sulfate-transporting ATPase, EC 3.6.3.25
   H2O [cytosol] + ATP [cytosol] + Sulfate [extracellular space] -> ADP [cytosol] + Phosphate [cytosol] + Sulfate [cytosol] + H+ [cytosol]
   Genes: cysW and RG540_RS03425 and RG540_RS03440 and RG540_RS16215 and cysP and cysW and cysT and cysT

9. ATP phosphohydrolase (ferric-ion-transporting), EC 3.6.3.30, 7.2.2.e
   H2O [cytosol] + ATP [cytosol] + fe3 [extracellular space] -> ADP [cytosol] + Phosphate [cytosol] + H+ [cytosol] + fe3 [cytosol]

10. Mercury (Hg+2) ABC transporter
   H2O [cytosol] + ATP [cytosol] + Hg2+ [cytosol] -> ADP [cytosol] + Phosphate [cytosol] + H+ [cytosol] + Hg2+ [extracellular space]
   Genes: RG540_RS04245 and RG540_RS23245

11. FMNH2-dependent monooxygenase (ethanesulfonate)
   O2 + FMNH2 + ethanesulfonate -> H2O + FMN + H+ + Acetaldehyde + Sulfite  (cytosol)
   Genes: RG540_RS14345 and RG540_RS30380 and RG540_RS01250

12. thiosulfate transport via ABC system, EC 3.6.3.25, 7.3.2.d
   H2O [cytosol] + ATP [cytosol] + H2S2O3 [extracellular space] -> ADP [cytosol] + Phosphate [cytosol] + H+ [cytosol] + H2S2O3 [cytosol]
   Genes: (cysP and RG540_RS03425) or (RG540_RS03440 and RG540_RS16215)

13. FMNH2-dependent monooxygenase, EC 1.14.14.5
   O2 + FMNH2 + Isethionate -> H2O + FMN + H+ + Sulfite + Glycolaldehyde  (cytosol)
   Genes: RG540_RS14345 and RG540_RS30380 and RG540_RS01250

Genes: RG540_RS18560, RG540_RS04245, RG540_RS23245, RG540_RS14345, RG540_RS30380, RG540_RS01250, pstA, pstB, pstC, RG540_RS00545, RG540_RS02870, RG540_RS02865, RG540_RS09875, RG540_RS09870, znuB, RG540_RS02860, kdpB, kdpA, kdpC, cysW, RG540_RS03425, RG540_RS03440, RG540_RS16215, cysP, cysT